Cardiolipin Biosynthesis CL(i-15:0/i-17:0/18:2(9Z,11Z)/21:0) (PW550057)

Organism: Mus musculus
Category: Metabolic
Propagated by homology from PW477711

Summary:
Cardiolipin (CL) is an important component of the inner mitochondrial membrane where it constitutes about 20% of the total lipid composition. It is essential for the optimal function of numerous enzymes that are involved in mitochondrial energy metabolism (Wikipedia). Cardiolipin biosynthesis occurs mainly in the mitochondria, but there also exists an alternative synthesis route for CDP-diacylglycerol that takes place in the endoplasmic reticulum. This second route may supplement this pathway. All membrane-localized enzymes are coloured dark green in the image. First, dihydroxyacetone phosphate (or glycerone phosphate) from glycolysis is used by the cytosolic enzyme glycerol-3-phosphate dehydrogenase [NAD(+)] to synthesize sn-glycerol 3-phosphate. Second, the mitochondrial outer membrane enzyme glycerol-3-phosphate acyltransferase esterifies an acyl-group to the sn-1 position of sn-glycerol 3-phosphate to form 1-acyl-sn-glycerol 3-phosphate (lysophosphatidic acid or LPA). Third, the enzyme 1-acyl-sn-glycerol-3-phosphate acyltransferase converts LPA into phosphatidic acid (PA or 1,2-diacyl-sn-glycerol 3-phosphate) by esterifying an acyl-group to the sn-2 position of the glycerol backbone. PA is then transferred to the inner mitochondrial membrane to continue cardiolipin synthesis. Fourth, magnesium-dependent phosphatidate cytidylyltransferase catalyzes the conversion of PA into CDP-diacylglycerol. Fifth, CDP-diacylglycerol--glycerol-3-phosphate 3-phosphatidyltransferase synthesizes phosphatidylglycerophosphate (PGP). Sixth, phosphatidylglycerophosphatase and protein-tyrosine phosphatase dephosphorylates PGP to form phosphatidylglycerol (PG). Last, cardiolipin synthase catalyzes the synthesis of cardiolipin by transferring a phosphatidyl group from a second CDP-diacylglycerol to PG. It requires a divalent metal cation cofactor.

Reactions among these elements:
1. Dihydroxyacetone phosphate + NADH => Glycerol 3-phosphate + NAD; catalyst: Glycerol-3-phosphate dehydrogenase [NAD(+)], cytoplasmic (Gpd1)
2. Isopentadecanoyl-CoA + Glycerol 3-phosphate => Coenzyme A + LysoPA(i-15:0/0:0); catalyst: Glycerol-3-phosphate acyltransferase

Proteins:
Glycerol-3-phosphate dehydrogenase [NAD(+)], cytoplasmic (Gpd1, P13707); Glycerol-3-phosphate dehydrogenase [NAD(+)], cytoplasmic (Gpd1, Q5DTS5); 1-Acyl-sn-glycerol-3-phosphate acyltransferase epsilon (Agpat5, Q9D1E8); 1-acyl-sn-glycerol-3-phosphate acyltransferase epsilon (Agpat5, Q8CGN6); Phosphatidate cytidylyltransferase 2 (Cds2, Q99L43); Phosphatidate cytidylyltransferase 2 (Cds2, Q6NSU1); CDP-diacylglycerol--glycerol-3-phosphate 3-phosphatidyltransferase, mitochondrial (Pgs1, Q8BHF7); CDP-diacylglycerol--glycerol-3-phosphate 3-phosphatidyltransferase, mitochondrial (Pgs1, Q8R4R7); Phosphatidylglycerophosphatase and protein-tyrosine phosphatase 1 (Ptpmt1, Q66GT5); Phosphatidylglycerophosphatase and protein-tyrosine phosphatase 1 (Ptpmt1, Q9D622); Glycerol-3-phosphate acyltransferase; Cardiolipin synthase

Genes in the diagram:
Gpam, Crls1

Metabolites:
CDP-DG(i-15:0/i-17:0); Coenzyme A; Cytidine monophosphate; Cytidine triphosphate; Dihydroxyacetone phosphate; Glycerol 3-phosphate; Hydrogen Ion; Isoheptadecanoyl-CoA; Isopentadecanoyl-CoA; LysoPA(i-15:0/0:0); NAD; NADH; PA(i-15:0/i-17:0); PG(16:0/16:0); Phosphate; Pyrophosphate; Water